Alanine, aspartate and glutamate metabolism in Gardnerella vaginalis
Subsystem of 2702.518 (emmamglass/bacterialvaginosis_interactions), a genome-scale metabolic model of Gardnerella vaginalis. It holds 10 reactions and 14 genes.
The model file names no subsystems; reactions are grouped by the subsystem or pathway that their identifiers have in BiGG, VMH, KEGG or MetaCyc, so a group may be only a fragment of its pathway.
Identifiers like frc:KX01_641 are KEGG genes, often of other species, which seem to stand in for this genome's matching genes.

- L-Asparagine + H2O → NH3 + L-Aspartate in the cytosol. ASNN (EC 3.5.1.1, 3.5.1.38), encoded by frc:KX01_641.
- Citrulline + ATP + L-Aspartate → L-Argininosuccinate + PPi + AMP + 2 H+ in the cytosol. ARGSS (EC 6.3.4.5), encoded by gvg:HMPREF0421_20588.
- L-Argininosuccinate ⇌ L-Arginine + Fumarate in the cytosol. 2-(Nomega-L-arginino)succinate arginine-lyase (fumarate-forming) (EC 4.3.2.1), encoded by gvh:HMPREF9231_0962.
- 2-Oxoglutarate + L-Aspartate ⇌ Oxaloacetate + L-Glutamate in the cytosol. 2-oxoglutarate-glutamate aminotransferase (EC 2.6.1.1), encoded by gvh:HMPREF9231_1230.
- 2-Oxoglutarate + L-Alanine ⇌ Pyruvate + L-Glutamate in the cytosol. ALT (EC 2.6.1.2), encoded by gvg:HMPREF0421_20798 or gvh:HMPREF9231_0108.
- NADP + 2 L-Glutamate ⇌ NADPH + 2-Oxoglutarate + L-Glutamine + H+ in the cytosol. GOGAT (EC 1.4.1.13), encoded by pho:PH0876 or dps:DP0632.
- H2O + NADP + L-Glutamate ⇌ NADPH + NH3 + 2-Oxoglutarate + H+ in the cytosol. Glutamate Dehydrogenase 2 (EC 1.4.1.3, 1.4.1.4), encoded by pho:PH0876 or dps:DP0632.
- H2O + L-Glutamine → NH3 + L-Glutamate in the cytosol. GLUN (EC 3.5.1.2, 3.5.1.38, 6.3.5.4), encoded by gvh:HMPREF9231_0806 or haxi:HAALTHF_04080n or gvh:HMPREF9231_0807.
- ATP + NH3 + L-Glutamate → ADP + Phosphate + L-Glutamine + H+ in the cytosol. Glutamate-Ammonia Ligase (EC 6.3.1.2), encoded by gvg:HMPREF0421_20432 or gvg:HMPREF0421_20521.
- L-Glutamine + D-fructose-6-phosphate ⇌ L-Glutamate + D-Glucosamine phosphate in the cytosol. Glucosamine--Fructose-6-Phosphate Aminotransferase (Isomerizing) (EC 2.6.1.16), encoded by gvg:HMPREF0421_20924.